Metabolism of xenobiotics by cytochrome P450 in Corynebacterium diphtheriae
Subsystem of 1717.498 (emmamglass/Bacterial_Pathogens_GENRE_Database), a genome-scale metabolic model of Corynebacterium diphtheriae. It holds 20 reactions and 3 genes.
The model file names no subsystems; reactions are grouped by the subsystem or pathway that their identifiers have in BiGG, VMH, KEGG or MetaCyc, so a group may be only a fragment of its pathway.
The model names genes by KEGG entries, such as cde:CDHC02_2010. These are probably homologs, not this organism's own genes.

- Chloral hydrate + NADH + H+ <=> Trichloroethanol + H2O + NAD in the cytosol. Trichloroethanol:NAD+ oxidoreductase (EC 1.1.1.1), encoded by cde:CDHC02_2010 or nzo:SAMEA4504057_0298.
- 2,3-Epoxyaflatoxin B1 + GSH <=> Aflatoxin B1exo-8,9-epoxide-GSH in the cytosol. glutathione-S-transferase (EC 2.5.1.18), encoded by plu:plu2594.
- 2,2-Dichlorooxirane + GSH <=> 2-(S-Glutathionyl)acetyl chloride + H+ + Cl- in the cytosol. 1,1-Dichloroethylene-Epoxide:Glutathione S-(Chloroepoxyethyl)Transferase [2-(S-Glutathionyl)Acetyl-Chloride-Forming] (EC 2.5.1.18), encoded by plu:plu2594.
- TCE + GSH <=> DCVG + H+ + Cl- in the cytosol. Trichloroethene:Glutathione S-(1,2-Dichlorovinyl)Transferase (EC 2.5.1.18), encoded by plu:plu2594.
- GSH + 2-(S-Glutathionyl)acetyl chloride <=> 2-(S-Glutathionyl)acetyl glutathione + H+ + Cl- in the cytosol. 2-(S-Glutathionyl)Acetyl-Chloride:Glutathione 2-(S-Glutathionyl)Acetyltransferase (EC 2.5.1.18), encoded by plu:plu2594.
- Chloroacetyl chloride + GSH <=> S-(2-Chloroacetyl)glutathione + H+ + Cl- in the cytosol. Chloroacetyl-Chloride:Glutathione S-Chloroacetyltransferase (EC 2.5.1.18), encoded by plu:plu2594.
- 1-Nitronaphthalene-5,6-oxide + GSH <=> 1-Nitro-5-hydroxy-6-glutathionyl-5,6-dihydronaphthalene in the cytosol. 1-Nitro-5-Hydroxy-6-Glutathionyl-5,6-Dihydronaphthalene Glutathione-Lyase (Epoxide-Forming) (EC 2.5.1.18), encoded by plu:plu2594.
- 1-Nitronaphthalene-7,8-oxide + GSH <=> 1-Nitro-7-hydroxy-8-glutathionyl-7,8-dihydronaphthalene in the cytosol. 1-Nitro-7-Hydroxy-8-Glutathionyl-7,8-Dihydronaphthalene Glutathione-Lyase (Epoxide-Forming) (EC 2.5.1.18), encoded by plu:plu2594.
- Bromobenzene-2,3-oxide + GSH <=> 2,3-Dihydro-2-S-glutathionyl-3-hydroxy bromobenzene in the cytosol. 2,3-Dihydro-2-S-Glutathionyl-3-Hydroxy Bromobenzene Glutathione-Lyase (Epoxide-Forming) (EC 2.5.1.18), encoded by plu:plu2594.
- Benzo[a]pyrene-cis-7,8-dihydrodiol + GSH <=> 7,8-Dihydro-7-hydroxy-8-S-glutathionyl-benzo[a]pyrene + H2O in the cytosol. 7,8-dihydro-7-hydroxy-8-S-glutathionyl-benzo[a]pyrene hydrolase (EC 2.5.1.18), encoded by plu:plu2594.
- (1S,2R)-Naphthalene epoxide + GSH <=> (1S)-Hydroxy-(2S)-glutathionyl-1,2-dihydronaphthalene in the cytosol. (1S)-Hydroxy-(2S)-Glutathionyl-1,2-Dihydronaphthalene Glutathione-Lyase (Epoxide-Forming) (EC 2.5.1.18), encoded by plu:plu2594.
- 2,2-Dichloroacetaldehyde + GSH <=> S-(2,2-Dichloro-1-hydroxy)ethyl glutathione in the cytosol. S-(2,2-Dichloro-1-Hydroxy)Ethyl-Glutathione 2,2-Dichloroacetaldehyde-Lyase (Glutathione-Forming) (EC 2.5.1.18), encoded by plu:plu2594.
- Benzo[a]pyrene-4,5-oxide + GSH <=> 4,5-Dihydro-4-hydroxy-5-S-glutathionyl-benzo[a]pyrene in the cytosol. 4,5-Dihydro-4-Hydroxy-5-S-Glutathionyl-Benzo[A]Pyrene Glutathione-Lyase (Epoxide-Forming) (EC 2.5.1.18), encoded by plu:plu2594.
- 2-Bromoacetaldehyde + GSH <=> HBr + S-(Formylmethyl)glutathione + H+ in the cytosol. 2-Bromoacetaldehyde:Glutathione S-(Formylmethyl)Transferase (EC 2.5.1.18), encoded by plu:plu2594.
- 1,2-Dibromoethane + GSH <=> Glutathione episulfonium ion + H+ + 2 HBr in the cytosol. 1,2-Dibromoethane:Glutathione Ethylenetransferase (EC 2.5.1.18), encoded by plu:plu2594.
- GSH + (1S,2R)-Naphthalene epoxide <=> (1R)-Glutathionyl-(2R)-hydroxy-1,2-dihydronaphthalene in the cytosol. (1R)-Glutathionyl-(2R)-Hydroxy-1,2-Dihydronaphthalene Glutathione-Lyase (Epoxide-Forming) (EC 2.5.1.18), encoded by plu:plu2594.
- Bromobenzene-3,4-oxide + GSH <=> 3,4-Dihydro-3-hydroxy-4-S-glutathionyl bromobenzene in the cytosol. 3,4-Dihydro-3-Hydroxy-4-S-Glutathionyl Bromobenzene Glutathione-Lyase (Epoxide-Forming) (EC 2.5.1.18), encoded by plu:plu2594.
- GSH + 1-Nitronaphthalene-5,6-oxide <=> 1-Nitro-5-glutathionyl-6-hydroxy-5,6-dihydronaphthalene in the cytosol. 1-Nitro-5-Glutathionyl-6-Hydroxy-5,6-Dihydronaphthalene Glutathione-Lyase (Epoxide-Forming) (EC 2.5.1.18), encoded by plu:plu2594.
- (1R,2S)-Naphthalene epoxide + GSH <=> (1R)-Hydroxy-(2R)-glutathionyl-1,2-dihydronaphthalene in the cytosol. (1R)-Hydroxy-(2R)-Glutathionyl-1,2-Dihydronaphthalene Glutathione-Lyase (Epoxide-Forming) (EC 2.5.1.18), encoded by plu:plu2594.
- GSH + 1-Nitronaphthalene-7,8-oxide <=> 1-Nitro-7-glutathionyl-8-hydroxy-7,8-dihydronaphthalene in the cytosol. 1-Nitro-7-Glutathionyl-8-Hydroxy-7,8-Dihydronaphthalene Glutathione-Lyase (Epoxide-Forming) (EC 2.5.1.18), encoded by plu:plu2594.